Benzoate degradation in Ferroglobus placidus (strain DSM 10642 / AEDII12DO)
Subsystem of Path2Models BMID000000140830, a genome-scale metabolic model of Ferroglobus placidus (strain DSM 10642 / AEDII12DO). It holds 9 reactions and 24 genes.
The model assigns no subsystems; reactions are grouped by the KEGG pathway of their KEGG reaction, so a group may be only a fragment of its pathway. Arrows are two-way because the pipeline did not curate directions.

- CoA + acetoacetyl-CoA(4-) <=> 2 acetyl-CoA(4-) in the intracellular. Acetyl-CoA:acetyl-CoA C-acetyltransferase (EC 2.3.1.16, 2.3.1.9), encoded by FERP_RS04880 [Ferp_0978] or FERP_RS05020 [Ferp_1004] or FERP_RS05175 [Ferp_1036] or FERP_RS05925 [Ferp_1189] or FERP_RS09775 [Ferp_1944] or FERP_RS12245 [Ferp_2450] or FERP_RS12785 [Ferp_2554] or FERP_RS12790 [Ferp_2555].
- reduced ferredoxin + 2 H2O + benzoyl-CoA + 2 ATP <=> cyclohexa-1,5-diene-1-carbonyl-CoA(4-) + oxidized ferredoxin + 2 ADP + 2 phosphate in the intracellular. cyclohexa-1,5-diene-1-carbonyl-CoA:ferredoxin oxidoreductase (aromatizing, ATP-forming) (EC 1.3.7.8), encoded by FERP_RS05900 [Ferp_1184] or bzdO [Ferp_1185] or FERP_RS05910 [Ferp_1186] or bzdQ [Ferp_1187].
- H(+) + NADH(2-) + 2-ketocyclohexane-1-carboxyl-CoA <=> 2-hydroxy-cyclohexane-1-carboxyl-CoA + NAD(+) in the intracellular. R05582 (EC 1.1.1.-), encoded by FERP_RS06125 [Ferp_1233].
- H(+) + acetoacetyl-CoA(4-) + NADPH <=> (S)-3-hydroxybutanoyl-CoA(4-) + NADP(+) in the intracellular. (S)-3-Hydroxybutanoyl-CoA:NADP+ oxidoreductase (EC 1.1.1.157, 1.1.1.35), encoded by FERP_RS05010 [Ferp_1002] or FERP_RS11610 [Ferp_2322] or FERP_RS05170 [Ferp_1035].
- H2O + crotonoyl-CoA(4-) <=> (S)-3-hydroxybutanoyl-CoA(4-) in the intracellular. (S)-3-Hydroxybutanoyl-CoA hydro-lyase (EC 4.2.1.-, 4.2.1.116, 4.2.1.17, 4.2.1.55), encoded by FERP_RS05170 [Ferp_1035] or MetaCyc_GHX0_1051_MONOMER or MetaCyc_GHX0_1060_MONOMER or MetaCyc_GHX0_1949_MONOMER or MetaCyc_GHX0_2079_MONOMER.
- H2O + 4-hydroxybenzoyl-CoA(4-) <=> H(+) + CoA + 4-hydroxybenzoate in the intracellular. 4-Hydroxybenzoyl-CoA hydrolase (EC 3.1.2.23), encoded by MetaCyc_GHX0_1495_MONOMER.
- 2-Hydroxymuconate semialdehyde + H2O <=> H(+) + formate + 2-Hydroxy-2,4-pentadienoate in the intracellular. 2-hydroxymuconate-semialdehyde formylhydrolase (EC 3.7.1.9), encoded by MetaCyc_GHX0_1123_MONOMER.
- diphosphate(3-) + AMP + benzoyl-CoA <=> CoA + benzoate + ATP in the intracellular. benzoate:CoA ligase (AMP-forming) (EC 6.2.1.25), encoded by MetaCyc_GHX0_93_MONOMER.
- (3E)-2-oxohex-3-enedioate <=> (3E)-2-oxohex-3-enedioate in the intracellular. R03966 (EC 5.3.2.-, 5.3.2.6), encoded by dmpI [Ferp_1001].

Genes: FERP_RS04880, FERP_RS05020, FERP_RS05175, FERP_RS05925, FERP_RS09775, FERP_RS12245, FERP_RS12785, FERP_RS12790, FERP_RS05900, bzdO, FERP_RS05910, bzdQ, FERP_RS06125, FERP_RS05010, FERP_RS11610, FERP_RS05170, dmpI, MetaCyc_GHX0_1051_MONOMER, MetaCyc_GHX0_1060_MONOMER, MetaCyc_GHX0_1949_MONOMER, MetaCyc_GHX0_2079_MONOMER, MetaCyc_GHX0_1495_MONOMER, MetaCyc_GHX0_1123_MONOMER, MetaCyc_GHX0_93_MONOMER